Path2Models BMID000000141828: One carbon pool by folate
Organism: Dehalococcoides sp. (strain GT)
18 reactions and 15 genes.
The model assigns no subsystems; reactions are grouped by the KEGG pathway of their KEGG reaction, so a group may be only a fragment of its pathway. Arrows are two-way because the pipeline did not curate directions.

- H(+) + (6R)-5,10-methylenetetrahydrofolate + dUMP + NADPH <-> dTMP + NADP(+) + (6S)-5,6,7,8-tetrahydrofolate in the intracellular. 5,10-methylenetetrahydrofolate,NADPH:dUMP C-methyltransferase (EC 2.1.1.148), encoded by DehalGT_1193 or MetaCyc_GHAK_1239_MONOMER.
- (6R)-5,10-methylenetetrahydrofolate + dUMP <-> dTMP + dihydrofolate(2-) in the intracellular. 5,10-Methylenetetrahydrofolate:dUMP C-methyltransferase (EC 2.1.1.45), encoded by DehalGT_0699 or MetaCyc_GHAK_721_MONOMER.
- H(+) + dihydrofolate(2-) + NADPH <-> NADP(+) + (6S)-5,6,7,8-tetrahydrofolate in the intracellular. 5,6,7,8-tetrahydrofolate:NADP+ oxidoreductase (EC 1.5.1.3), no gene assigned.
- (6R)-5,10-methylenetetrahydrofolate + NADP(+) <-> (6R)-5,10-methenyltetrahydrofolate + NADPH in the intracellular. 5,10-methylenetetrahydrofolate:NADP+ oxidoreductase (EC 1.5.1.5), encoded by DehalGT_0599 or MetaCyc_GHAK_607_MONOMER.
- H2O + (6R)-5,10-methenyltetrahydrofolate <-> H(+) + 10-formyltetrahydrofolate(2-) in the intracellular. 5,10-Methenyltetrahydrofolate 5-hydrolase (decyclizing) (EC 3.5.4.9, 6.3.4.3), encoded by DehalGT_0599 or MetaCyc_GHAK_607_MONOMER.
- 10-formyltetrahydrofolate(2-) + 5-amino-1-(5-phospho-D-ribosyl)imidazole-4-carboxamide(2-) <-> 5-formamido-1-(5-phospho-D-ribosyl)imidazole-4-carboxamide(2-) + (6S)-5,6,7,8-tetrahydrofolate in the intracellular. 10-Formyltetrahydrofolate:5'-phosphoribosyl-5-amino-4-imidazolecarboxamide formyltransferase (EC 2.1.2.3), encoded by DehalGT_1135 or DehalGT_0602 or MetaCyc_GHAK_1173_MONOMER.
- (6R)-5,10-methylenetetrahydrofolate + H2O + glycine <-> L-serine + (6S)-5,6,7,8-tetrahydrofolate in the intracellular. 5,10-Methylenetetrahydrofolate:glycine hydroxymethyltransferase (EC 2.1.2.1), encoded by DehalGT_0377 or MetaCyc_GHAK_384_MONOMER.
- H2O + 10-formyltetrahydrofolate(2-) <-> H(+) + formate + (6S)-5,6,7,8-tetrahydrofolate in the intracellular. 10-Formyltetrahydrofolate amidohydrolase (EC 3.5.1.10), encoded by DehalGT_0978 or MetaCyc_GHAK_1014_MONOMER.
- ATP + formate + (6S)-5,6,7,8-tetrahydrofolate <-> 10-formyltetrahydrofolate(2-) + ADP + phosphate in the intracellular. Formate:tetrahydrofolate ligase (ADP-forming) (EC 3.5.4.9, 6.3.4.3), encoded by DehalGT_0602 or DehalGT_1135 or MetaCyc_GHAK_610_MONOMER.
- (6S)-5,6,7,8-tetrahydrofolate + N-formylmethionyl-tRNA(fMet) <-> 10-formyltetrahydrofolate(2-) + Met-tRNA(Met) in the intracellular. 10-Formyltetrahydrofolate:L-methionyl-tRNA N-formyltransferase (EC 2.1.2.9), encoded by DehalGT_1434.
- H(+) + N(2)-formyl-N(1)-(5-phospho-D-ribosyl)glycinamide(2-) + (6S)-5,6,7,8-tetrahydrofolate <-> 10-formyltetrahydrofolate(2-) + N(1)-(5-phospho-D-ribosyl)glycinamide(1-) in the intracellular. 10-Formyltetrahydrofolate:5'-phosphoribosylglycinamide formyltransferase (EC 2.1.2.2), encoded by DehalGT_0602 or DehalGT_1135.
- D-alanine zwitterion + (6R)-5,10-methylenetetrahydrofolate + H2O <-> 2-methylserine zwitterion + (6S)-5,6,7,8-tetrahydrofolate in the intracellular. 5,10-Methylenetetrahydrofolate:D-alanine 2-hydroxymethyltransferase (EC 2.1.2.7), encoded by DehalGT_0377.
- NH4(+) + dihydrolipoylprotein + (6R)-5,10-methylenetetrahydrofolate <-> (6S)-5,6,7,8-tetrahydrofolate + S(8)-aminomethyldihydrolipoylprotein in the intracellular. S-aminomethyldihydrolipoylprotein:(6S)-tetrahydrofolate aminomethyltransferase (ammonia-forming) (EC 2.1.2.10), encoded by DehalGT_0377.
- L-methionine zwitterion + (6S)-5,6,7,8-tetrahydrofolate <-> homocysteine zwitterion + 5-methyltetrahydrofolate(2-) in the intracellular. 5-Methyltetrahydrofolate:L-homocysteine S-methyltransferase (EC 2.1.1.13, 2.1.1.14), no gene assigned.
- H(+) + NADH(2-) + (6R)-5,10-methylenetetrahydrofolate <-> 5-methyltetrahydrofolate(2-) + NAD(+) in the intracellular. 5-methyltetrahydrofolate:NAD+ oxidoreductase (EC 1.5.1.20), no gene assigned.
- H(+) + 5-methyltetrahydrofolate(2-) + dimethyl sulfide <-> trimethylsulfonium + (6S)-5,6,7,8-tetrahydrofolate in the intracellular. Trimethylsulfonium:tetrahydrofolate N-methyltransferase (EC 2.1.1.19), no gene assigned.
- 2 H(+) + 2 reduced ferredoxin + (6R)-5,10-methylenetetrahydrofolate <-> 2 oxidized ferredoxin + 5-methyltetrahydrofolate(2-) in the intracellular. 5-methyltetrahydrofolate:ferredoxin oxidoreductase (EC 1.5.7.1), no gene assigned.
- (6R)-5,10-methylenetetrahydrofolate + NAD(+) <-> NADH(2-) + (6R)-5,10-methenyltetrahydrofolate in the intracellular. 5,10-methylenetetrahydrofolate:NAD+ oxidoreductase (EC 1.5.1.15, 1.5.1.5), encoded by DehalGT_0599 or MetaCyc_GHAK_607_MONOMER.